SRR9220382.asm1 (Gibbons-Lab/2021_microbiome_course_data): Nitrogen metabolism
Organism: an organism or community that the file does not name
6 reactions and 4 genes.
The model file names no subsystems; reactions are grouped by the subsystem or pathway that their identifiers have in BiGG, VMH, KEGG or MetaCyc, so a group may be only a fragment of its pathway.

1. Allantoinase (ALLTN), EC 3.5.2.5
   Allantoin + H2O → Allantoate + H+  (cytosol)
   Genes: k141_19_339

2. Carboxylic acid dissociation (H2CO3D)
   CO2 + H2O ⇌ Carbonic acid  (cytosol)
   Genes: k141_14_156

3. Nitrite Reductase (Ubiquinole-8, periplasm) (NTRIR3pp)
   2 H+ [periplasm] + Nitrite [periplasm] + 3 Ubiquinol-8 [cytosol] → 2 H2O [periplasm] + Ammonium [periplasm] + 3 Ubiquinone-8 [cytosol]

4. Ureidoglycolate hydrolase (UGLYCH), EC 3.5.1.116, 3.5.3.19
   H2O + 2 H+ + (-)-Ureidoglycolate → CO2 + Glyoxylate + 2 Ammonium  (cytosol)

5. Glutamate dehydrogenase (NAD) (GDH1), EC 1.4.1.2, 1.4.1.3, 1.4.1.4
   L-Glutamate + H2O + NAD+ ⇌ 2-Oxoglutarate + 2 H+ + NADH + Ammonia  (cytosol)
   Genes: k141_14_161

6. L-glutamate ferredoxin oxidoreductase (GLMS_syn), EC 1.4.7.1
   2-Oxoglutarate + 2 Reduced ferredoxin + L-Glutamine + 2 H+ → 2 Oxidized ferredoxin + 2 L-Glutamate  (cytosol)
   Genes: k141_19_327